protein (wtscott31/megasphaera-mjr8396c-gem): glycine cleavage
Organism: an organism or community that the file does not name
7 reactions and 1 gene.

1. pyruvate:NAD+ 2-oxidoreductase (CoA-acetylating), EC 1.8.1.4
   Pyruvate + NAD + CoA → CO2 + NADH + Acetyl-CoA  (cytosol)
   Genes: WP_033499877.1

2. glycine synthase, EC 1.8.1.4
   NAD + Glycine + Tetrahydrofolate → CO2 + NADH + NH3 + 5-10-Methylenetetrahydrofolate  (cytosol)
   Genes: WP_033499877.1

3. Dihydrolipoamide:NAD+ oxidoreductase, EC 1.8.1.4
   NAD + Dihydrolipoamide ⇌ H+ + NADH + Lipoamide  (cytosol)
   Genes: WP_033499877.1

4. 2-oxoadipate dehydrogenase complex, EC 1.8.1.4
   H+ + NAD + CoA + 2-Oxoadipate → CO2 + NADH + Glutaryl-CoA  (cytosol)
   Genes: WP_033499877.1

5. dihydrolipoylprotein:NAD+ oxidoreductase, EC 1.8.1.4
   NAD + Dihydrolipolprotein ⇌ H+ + NADH + Lipoylprotein  (cytosol)
   Genes: WP_033499877.1

6. 2-Oxoglutarate dehydrogenase complex, EC 1.8.1.4
   NAD + 2-Oxoglutarate + CoA → CO2 + NADH + Succinyl-CoA  (cytosol)
   Genes: WP_033499877.1

7. enzyme N6-(dihydrolipoyl)lysine:NAD+ oxidoreductase, EC 1.8.1.4
   NAD + Dihydrolipoamide-E ⇌ H+ + NADH + Enzyme N6-(lipoyl)lysine  (cytosol)
   Genes: WP_033499877.1